Glycerophospholipid metabolism in Staphylococcus aureus A8117
Subsystem of AGORA2 Staphylococcus aureus A8117, a genome-scale metabolic model of Staphylococcus aureus A8117, version 2.01. It holds 157 reactions and 21 genes.

1. anteisoheptadecanoyl-UDP-glucosyltransferase (monoglucosyl)
   1,2-Dianteisoheptadecanoyl-sn-glycerol + UDPglucose <-> H+ + Monoglucosyl-1,2 dianteisoheptadecanoylglycerol + UDP  (cytosol)
   Genes: SGAG_RS11070

2. anteisoheptadecanoyl-UDP-glucosyltransferase (diglucosyl)
   Monoglucosyl-1,2 dianteisoheptadecanoylglycerol + UDPglucose <-> Diglucosyl-1,2 dianteisoheptadecanoylglycerol + H+ + UDP  (cytosol)
   Genes: SGAG_RS11070

3. 14-methyl-hexa-decanoyl-ACP[acyl-carrier-protein] transferase, EC 2.3.1.180
   14-methyl-hexa-decanoyl-ACP + CoA <-> acyl carrier protein + fa12coa,Anteiso-C17:0 CoA Anteisoheptadecanoyl-CoA  (cytosol)
   Genes: SGAG_RS04720

4. 2-methylbutanoyl-CoA[acyl-carrier-protein] transferase, EC 2.3.1.180
   2-methylbutanoyl-CoA(4-) + acyl carrier protein <-> 2-methylbutanoyl-ACP,2-methylbutyryl-ACP + CoA  (cytosol)
   Genes: SGAG_RS04720

5. 12-methyl-tetra-decanoyl-ACP[acyl-carrier-protein] transferase, EC 2.3.1.180
   12-methyl-tetra-decanoyl-ACP + CoA <-> acyl carrier protein + fa4coa,Anteiso-C15:0 CoA Anteisopentadecanoyl-CoA  (cytosol)
   Genes: SGAG_RS04720

6. 2-methylpropionyl-CoA[acyl-carrier-protein] transferase, EC 2.3.1.180
   acyl carrier protein + isobutyryl-CoA(4-) <-> 2-methylpropionyl-ACP,isobutyryl-ACP + CoA  (cytosol)
   Genes: SGAG_RS04720

7. 14-methyl-pentadecanoyl-ACP[acyl-carrier-protein] transferase, EC 2.3.1.180
   14-methyl-pentadecanoyl-ACP + CoA <-> acyl carrier protein + fa6coa,Iso-C16:0 CoA Isohexadecanoyl-CoA  (cytosol)
   Genes: SGAG_RS04720

8. 15-methyl-hexa-decanoyl-ACP[acyl-carrier-protein] transferase, EC 2.3.1.180
   15-methyl-hexa-decanoyl-ACP + CoA <-> acyl carrier protein + fa11coa, Iso-C17:0 CoA Isoheptadecanoyl-CoA  (cytosol)
   Genes: SGAG_RS04720

9. 13-methyl-tetra-decanoyl-ACP[acyl-carrier-protein] transferase, EC 2.3.1.180
   13-methyl-tetra-decanoyl-ACP + CoA <-> acyl carrier protein + fa3coa,Iso-C15:0 CoA Isopentadecanoyl-CoA  (cytosol)
   Genes: SGAG_RS04720

10. 12-methyl-tridecanoyl-ACP[acyl-carrier-protein] transferase, EC 2.3.1.180
   12-methyl-tridecanoyl-ACP + CoA <-> acyl carrier protein + fa1coa,Iso-C14:0 CoA Isotetradecanoyl-CoA  (cytosol)
   Genes: SGAG_RS04720

11. 3-methylbutanoyl-CoA[acyl-carrier-protein] transferase, EC 2.3.1.180
   acyl carrier protein + Isovaleryl-CoA <-> 3-methylbutanoyl-ACP,isovaleryl-ACP + CoA  (cytosol)
   Genes: SGAG_RS04720

12. hexadecanoyl-ACP[acyl-carrier-protein] transferase, EC 2.3.1.180
   CoA + Palmitoyl-ACP (n-C16:0ACP) <-> acyl carrier protein + Palmitoyl-CoA (n-C16:0CoA)  (cytosol)
   Genes: SGAG_RS04720

13. stearyl-ACP[acyl-carrier-protein] transferase, EC 2.3.1.180
   CoA + Octadecanoyl-ACP (n-C18:0ACP) <-> acyl carrier protein + Stearoyl-CoA (n-C18:0CoA)  (cytosol)
   Genes: SGAG_RS04720

14. tetradecanoyl-ACP[acyl-carrier-protein] transferase, EC 2.3.1.180
   CoA + Myristoyl-ACP (n-C14:0ACP) <-> acyl carrier protein + Tetradecanoyl-CoA (n-C14:0CoA)  (cytosol)
   Genes: SGAG_RS04720

15. myristoyl-1-acylglycerol-3-phosphate O-acyltransferase, EC 2.3.1.51
   1-tetradecanoyl-sn-glycerol 3-phosphate + Tetradecanoyl-CoA (n-C14:0CoA) -> CoA + 1,2-ditetradecanoyl-sn-glycerol 3-phosphate  (cytosol)
   Genes: SGAG_RS07135

16. CDP-diacylglycerol synthetase (n-C14:0), EC 2.7.7.41
   CTP + H+ + 1,2-ditetradecanoyl-sn-glycerol 3-phosphate -> CDP-1,2-ditetradecanoylglycerol + Diphosphate  (cytosol)
   Genes: SGAG_RS04880

17. Phosphatidylglycerol synthase (n-C14:0), EC 2.7.8.5
   CDP-1,2-ditetradecanoylglycerol + Glycerol 3-phosphate -> CMP + H+ + Phosphatidylglycerophosphate (ditetradecanoyl, n-C14:0)  (cytosol)
   Genes: SGAG_RS04990

18. stearoyl-1-acylglycerol-3-phosphate O-acyltransferase, EC 2.3.1.51
   1-octadecanoyl-sn-glycerol 3-phosphate + Stearoyl-CoA (n-C18:0CoA) -> CoA + 1,2-dioctadecanoyl-sn-glycerol 3-phosphate  (cytosol)
   Genes: SGAG_RS07135

19. CDP-diacylglycerol synthetase (n-C18:0), EC 2.7.7.41
   CTP + H+ + 1,2-dioctadecanoyl-sn-glycerol 3-phosphate -> CDP-1,2-dioctadecanoylglycerol + Diphosphate  (cytosol)
   Genes: SGAG_RS04880

20. Phosphatidylglycerol synthase (n-C18:0), EC 2.7.8.5
   CDP-1,2-dioctadecanoylglycerol + Glycerol 3-phosphate -> CMP + H+ + Phosphatidylglycerophosphate (dioctadecanoyl, n-C18:0)  (cytosol)
   Genes: SGAG_RS04990

21. phosphatidylglycerol phosphate phosphatase (n-C18:0), EC 3.1.3.27
   H2O + Phosphatidylglycerophosphate (dioctadecanoyl, n-C18:0) -> Phosphatidylglycerol (dioctadecanoyl, n-C18:0) + phosphate  (cytosol)

22. stearoyl-cardiolipin synthase, EC 2.7.8.-
   2 Phosphatidylglycerol (dioctadecanoyl, n-C18:0) <-> cardiolipin (tetraoctadecanoyl, n-C18:0) + Glycerol  (cytosol)
   Genes: SGAG_RS17020 or SGAG_RS05165

23. myristoyl-cardiolipin synthase, EC 2.7.8.-
   2 Phosphatidylglycerol (ditetradecanoyl, n-C14:0) <-> cardiolipin (tetratetradecanoyl, n-C14:0) + Glycerol  (cytosol)
   Genes: SGAG_RS17020 or SGAG_RS05165

24. palmitoyl-cardiolipin synthase, EC 2.7.8.-
   2 Phosphatidylglycerol (dihexadecanoyl, n-C16:0) <-> cardiolipin (tetrahexadecanoyl, n-C16:0) + Glycerol  (cytosol)
   Genes: SGAG_RS05165 or SGAG_RS17020

25. anteisopentadecanoyl-cardiolipin synthase, EC 2.7.8.-
   2 Phosphatidylglycerol (12-methyl-tetradecanoyl, anteiso-C15) <-> cardiolipin (12-methyl-tetradecanoyl, anteiso-C15) + Glycerol  (cytosol)
   Genes: SGAG_RS05165 or SGAG_RS17020

26. anteisoheptadecanoyl-cardiolipin synthase, EC 2.7.8.-
   2 Phosphatidylglycerol (14-methyl-hexadecanoyl, anteiso-C17) <-> cardiolipin (14-methyl-hexadecanoyl, anteiso-C17) + Glycerol  (cytosol)
   Genes: SGAG_RS05165 or SGAG_RS17020

27. isotetradecanoyl-cardiolipin synthase, EC 2.7.8.-
   2 Phosphatidylglycerol (12-methyltridecanoyl, iso-C14) <-> cardiolipin (12-methyl-tridecanoyl, iso-C14) + Glycerol  (cytosol)
   Genes: SGAG_RS05165 or SGAG_RS17020

28. isopentadecanoyl-cardiolipin synthase, EC 2.7.8.-
   2 Phosphatidylglycerol (13-methyltetradecanoyl, iso-C15) <-> cardiolipin (13-methyl-tetradecanoyl, iso-C15) + Glycerol  (cytosol)
   Genes: SGAG_RS17020 or SGAG_RS05165

29. isohexadecanoyl-cardiolipin synthase, EC 2.7.8.-
   2 Phosphatidylglycerol (14-methylpentadecanoyl, iso-C16) <-> cardiolipin (14-methyl-pentadecanoyl, iso-C16) + Glycerol  (cytosol)
   Genes: SGAG_RS05165 or SGAG_RS17020

30. isoheptadecanoyl-cardiolipin synthase, EC 2.7.8.-
   2 Phosphatidylglycerol (15-methyl-hexadecanoyl, iso-C17) <-> cardiolipin (15-methyl-hexadecanoyl, iso-C17) + Glycerol  (cytosol)
   Genes: SGAG_RS05165 or SGAG_RS17020

31. Glycerol Kinase, EC 2.7.1.30
   ATP + Glycerol -> ADP + Glycerol 3-phosphate + H+  (cytosol)
   Genes: SGAG_RS05070

32. glycerol-3-phosphate acyltransferase (C12:0), EC 2.3.1.15
   Dodecanoyl-ACP (n-C12:0ACP) + Glycerol 3-phosphate -> 1-acyl-sn-glycerol 3-phosphate(2-) + acyl carrier protein  (cytosol)
   Genes: SGAG_RS05330 and SGAG_RS04715

33. 1-tetradecanoyl-sn-glycerol 3-phosphate O-acyltransferase (n-C12:0), EC 2.3.1.51
   1-acyl-sn-glycerol 3-phosphate(2-) + Dodecanoyl-ACP (n-C12:0ACP) -> acyl carrier protein + 1,2-didodecanoyl-sn-glycerol 3-phosphate  (cytosol)
   Genes: SGAG_RS07135

34. CDP-diacylglycerol synthetase (n-C12:0), EC 2.7.7.41
   CTP + H+ + 1,2-didodecanoyl-sn-glycerol 3-phosphate -> CDP-1,2-didodecanoylglycerol + Diphosphate  (cytosol)
   Genes: SGAG_RS04880

35. Phosphatidylglycerol synthase (n-C12:0), EC 2.7.8.5
   CDP-1,2-didodecanoylglycerol + Glycerol 3-phosphate -> CMP + H+ + Phosphatidylglycerophosphate (didodecanoyl, n-C12:0)  (cytosol)
   Genes: SGAG_RS04990

36. Lysophospholipase L1 (2-acylglycerophosphotidate, n-C12:0), EC 3.1.1.5
   1-acyl-sn-glycerol 3-phosphate(2-) + H2O -> laurate + Glycerol 3-phosphate + H+  (cytosol)
   Genes: SGAG_RS07310 or SGAG_RS05080

37. glycerol-3-phosphate acyltransferase (C14:0), EC 2.3.1.15
   Glycerol 3-phosphate + Myristoyl-ACP (n-C14:0ACP) -> 1-tetradecanoyl-sn-glycerol 3-phosphate + acyl carrier protein  (cytosol)
   Genes: SGAG_RS05330 and SGAG_RS04715

38. 1-tetradecanoyl-sn-glycerol 3-phosphate O-acyltransferase (n-C14:0), EC 2.3.1.51
   1-tetradecanoyl-sn-glycerol 3-phosphate + Myristoyl-ACP (n-C14:0ACP) -> acyl carrier protein + 1,2-ditetradecanoyl-sn-glycerol 3-phosphate  (cytosol)
   Genes: SGAG_RS07135

39. Lysophospholipase L1 (2-acylglycerophosphotidate, n-C14:0), EC 3.1.1.5
   1-tetradecanoyl-sn-glycerol 3-phosphate + H2O -> Glycerol 3-phosphate + H+ + tetradecanoate (n-C14:0)  (cytosol)
   Genes: SGAG_RS07310 or SGAG_RS05080

40. glycerol-3-phosphate acyltransferase (C14:1), EC 2.3.1.15
   Glycerol 3-phosphate + cis-tetradec-7-enoyl-[acyl-carrier protein] (n-C14:1) -> 1-tetradec-7-enoyl-sn-glycerol 3-phosphate + acyl carrier protein  (cytosol)
   Genes: SGAG_RS04715 and SGAG_RS05330

41. 1-tetradec-7-enoyl-sn-glycerol 3-phosphate O-acyltransferase (n-C14:1), EC 2.3.1.51
   1-tetradec-7-enoyl-sn-glycerol 3-phosphate + cis-tetradec-7-enoyl-[acyl-carrier protein] (n-C14:1) -> acyl carrier protein + 1,2-ditetradec-7-enoyl-sn-glycerol 3-phosphate  (cytosol)
   Genes: SGAG_RS07135

42. CDP-diacylglycerol synthetase (n-C14:1), EC 2.7.7.41
   CTP + H+ + 1,2-ditetradec-7-enoyl-sn-glycerol 3-phosphate -> CDP-1,2-ditetradec-7-enoylglycerol + Diphosphate  (cytosol)
   Genes: SGAG_RS04880

43. Phosphatidylglycerol synthase (n-C14:1), EC 2.7.8.5
   CDP-1,2-ditetradec-7-enoylglycerol + Glycerol 3-phosphate -> CMP + H+ + Phosphatidylglycerophosphate (ditetradec-7-enoyl, n-C14:1)  (cytosol)
   Genes: SGAG_RS04990

44. Lysophospholipase L1 (2-acylglycerophosphotidate, n-C14:1), EC 3.1.1.5
   1-tetradec-7-enoyl-sn-glycerol 3-phosphate + H2O -> Glycerol 3-phosphate + H+ + tetradecenoate (n-C14:1)  (cytosol)
   Genes: SGAG_RS07310 or SGAG_RS05080

45. glycerol-3-phosphate acyltransferase (C16:0), EC 2.3.1.15
   Glycerol 3-phosphate + Palmitoyl-ACP (n-C16:0ACP) -> 1-hexadecanoyl-sn-glycerol 3-phosphate + acyl carrier protein  (cytosol)
   Genes: SGAG_RS04715 and SGAG_RS05330

46. palmitoyl-1-acylglycerol-3-phosphate O-acyltransferase, EC 2.3.1.51
   1-hexadecanoyl-sn-glycerol 3-phosphate + Palmitoyl-CoA (n-C16:0CoA) -> CoA + 1,2-dihexadecanoyl-sn-glycerol 3-phosphate  (cytosol)
   Genes: SGAG_RS07135

47. CDP-diacylglycerol synthetase (n-C16:0), EC 2.7.7.41
   CTP + H+ + 1,2-dihexadecanoyl-sn-glycerol 3-phosphate -> CDP-1,2-dihexadecanoylglycerol + Diphosphate  (cytosol)
   Genes: SGAG_RS04880

48. Phosphatidylglycerol synthase (n-C16:0), EC 2.7.8.5
   CDP-1,2-dihexadecanoylglycerol + Glycerol 3-phosphate -> CMP + H+ + Phosphatidylglycerophosphate (dihexadecanoyl, n-C16:0)  (cytosol)
   Genes: SGAG_RS04990

49. 1-hexadecanoyl-sn-glycerol 3-phosphate O-acyltransferase (n-C16:0), EC 2.3.1.51
   1-hexadecanoyl-sn-glycerol 3-phosphate + Palmitoyl-ACP (n-C16:0ACP) -> acyl carrier protein + 1,2-dihexadecanoyl-sn-glycerol 3-phosphate  (cytosol)
   Genes: SGAG_RS07135

50. Lysophospholipase L1 (2-acylglycerophosphotidate, n-C16:0), EC 3.1.1.5
   1-hexadecanoyl-sn-glycerol 3-phosphate + H2O -> Glycerol 3-phosphate + H+ + Hexadecanoate (n-C16:0)  (cytosol)
   Genes: SGAG_RS05080 or SGAG_RS07310

51. glycerol-3-phosphate acyltransferase (C16:1), EC 2.3.1.15
   Glycerol 3-phosphate + cis-hexadec-9-enoyl-[acyl-carrier protein] (n-C16:1) -> 1-hexadec-9-enoyl-sn-glycerol 3-phosphate + acyl carrier protein  (cytosol)
   Genes: SGAG_RS04715 and SGAG_RS05330

52. 1-hexadec-7-enoyl-sn-glycerol 3-phosphate O-acyltransferase (n-C16:1), EC 2.3.1.51
   1-hexadec-9-enoyl-sn-glycerol 3-phosphate + cis-hexadec-9-enoyl-[acyl-carrier protein] (n-C16:1) -> acyl carrier protein + 1,2-dihexadec-9-enoyl-sn-glycerol 3-phosphate  (cytosol)
   Genes: SGAG_RS07135

53. CDP-diacylglycerol synthetase (n-C16:1), EC 2.7.7.41
   CTP + H+ + 1,2-dihexadec-9-enoyl-sn-glycerol 3-phosphate -> CDP-1,2-dihexadec-9-enoylglycerol + Diphosphate  (cytosol)
   Genes: SGAG_RS04880

54. Phosphatidylglycerol synthase (n-C16:1), EC 2.7.8.5
   CDP-1,2-dihexadec-9-enoylglycerol + Glycerol 3-phosphate -> CMP + H+ + Phosphatidylglycerophosphate (dihexadec-9-enoyl, n-C16:1)  (cytosol)
   Genes: SGAG_RS04990

55. Lysophospholipase L1 (2-acylglycerophosphotidate, n-C16:1), EC 3.1.1.5
   1-hexadec-9-enoyl-sn-glycerol 3-phosphate + H2O -> Glycerol 3-phosphate + H+ + Hexadecenoate (n-C16:1)  (cytosol)
   Genes: SGAG_RS07310 or SGAG_RS05080

56. glycerol-3-phosphate acyltransferase (C18:0), EC 2.3.1.15
   Glycerol 3-phosphate + Octadecanoyl-ACP (n-C18:0ACP) -> 1-octadecanoyl-sn-glycerol 3-phosphate + acyl carrier protein  (cytosol)
   Genes: SGAG_RS05330 and SGAG_RS04715

57. 1-octadecanoyl-sn-glycerol 3-phosphate O-acyltransferase (n-C18:0), EC 2.3.1.51
   1-octadecanoyl-sn-glycerol 3-phosphate + Octadecanoyl-ACP (n-C18:0ACP) -> acyl carrier protein + 1,2-dioctadecanoyl-sn-glycerol 3-phosphate  (cytosol)
   Genes: SGAG_RS07135

58. Lysophospholipase L1 (2-acylglycerophosphotidate, n-C18:0), EC 3.1.1.5
   1-octadecanoyl-sn-glycerol 3-phosphate + H2O -> Glycerol 3-phosphate + H+ + octadecanoate (n-C18:0)  (cytosol)
   Genes: SGAG_RS05080 or SGAG_RS07310

59. glycerol-3-phosphate acyltransferase (C18:1), EC 2.3.1.15
   Glycerol 3-phosphate + cis-octadec-11-enoyl-[acyl-carrier protein] (n-C18:1) -> 1-octadec-11-enoyl-sn-glycerol 3-phosphate + acyl carrier protein  (cytosol)
   Genes: SGAG_RS05330 and SGAG_RS04715

60. 1-octadec-7-enoyl-sn-glycerol 3-phosphate O-acyltransferase (n-C18:1), EC 2.3.1.51
   1-octadec-11-enoyl-sn-glycerol 3-phosphate + cis-octadec-11-enoyl-[acyl-carrier protein] (n-C18:1) -> acyl carrier protein + 1,2-dioctadec-11-enoyl-sn-glycerol 3-phosphate  (cytosol)
   Genes: SGAG_RS07135

61. CDP-diacylglycerol synthetase (n-C18:1), EC 2.7.7.41
   CTP + H+ + 1,2-dioctadec-11-enoyl-sn-glycerol 3-phosphate -> CDP-1,2-dioctadec-11-enoylglycerol + Diphosphate  (cytosol)
   Genes: SGAG_RS04880

62. Phosphatidylglycerol synthase (n-C18:1), EC 2.7.8.5
   CDP-1,2-dioctadec-11-enoylglycerol + Glycerol 3-phosphate -> CMP + H+ + Phosphatidylglycerophosphate (dioctadec-11-enoyl, n-C18:1)  (cytosol)
   Genes: SGAG_RS04990

63. Lysophospholipase L1 (2-acylglycerophosphotidate, n-C18:1), EC 3.1.1.5
   1-octadec-11-enoyl-sn-glycerol 3-phosphate + H2O -> Glycerol 3-phosphate + H+ + octadecenoate (n-C18:1)  (cytosol)
   Genes: SGAG_RS07310 or SGAG_RS05080

64. anteisopentadecanoyl-glycerol-3-phosphate O-acyltransferase, EC 2.3.1.15
   fa4coa,Anteiso-C15:0 CoA Anteisopentadecanoyl-CoA + Glycerol 3-phosphate + H+ -> 1-anteisopentadecanoyl-sn-glycerol 3-phosphate (12-methyl-tetradecanoyl, anteiso-C15) + CoA  (cytosol)
   Genes: SGAG_RS05330 and SGAG_RS04715

65. anteisopentadecanoyl-1-acylglycerol-3-phosphate O-acyltransferase, EC 2.3.1.51
   1-anteisopentadecanoyl-sn-glycerol 3-phosphate (12-methyl-tetradecanoyl, anteiso-C15) + fa4coa,Anteiso-C15:0 CoA Anteisopentadecanoyl-CoA -> CoA + H+ + 1,2-dianteisopentadecanoyl-sn-glycerol 3-phosphate (12-methyl-tetradecanoyl, anteiso-C15)  (cytosol)
   Genes: SGAG_RS07135

66. anteisopentadecanoyl-phosphatidate cytidylyltransferase, EC 2.7.7.41
   CTP + H+ + 1,2-dianteisopentadecanoyl-sn-glycerol 3-phosphate (12-methyl-tetradecanoyl, anteiso-C15) -> CDP-1,2-dianteisopentadecanoylglycerol (12-methyl-tetradecanoyl, anteiso-C15) + Diphosphate  (cytosol)
   Genes: SGAG_RS04880

67. anteisopentadecanoyl-CDPdiacylglycerolsn-glycerol-3-phosphate 3-phosphatidyltransferase, EC 2.7.8.5
   CDP-1,2-dianteisopentadecanoylglycerol (12-methyl-tetradecanoyl, anteiso-C15) + Glycerol 3-phosphate -> CMP + H+ + Phosphatidylglycerophosphate (12-methyl-tetradecanoyl, anteiso-C15)  (cytosol)
   Genes: SGAG_RS04990

68. anteisoheptadecanoyl-glycerol-3-phosphate O-acyltransferase, EC 2.3.1.15
   fa12coa,Anteiso-C17:0 CoA Anteisoheptadecanoyl-CoA + Glycerol 3-phosphate -> 1-anteisoheptadecanoyl-sn-glycerol 3-phosphate (14-methyl-hexadecanoyl, anteiso-C17) + CoA  (cytosol)
   Genes: SGAG_RS04715 and SGAG_RS05330

69. anteisoheptadecanoyl-1-acylglycerol-3-phosphate O-acyltransferase, EC 2.3.1.51
   1-anteisoheptadecanoyl-sn-glycerol 3-phosphate (14-methyl-hexadecanoyl, anteiso-C17) + fa12coa,Anteiso-C17:0 CoA Anteisoheptadecanoyl-CoA -> CoA + 1,2-dianteisoheptadecanoyl-sn-glycerol 3-phosphate (14-methyl-hexadecanoyl, anteiso-C17)  (cytosol)
   Genes: SGAG_RS07135

70. anteisoheptadecanoyl-phosphatidate cytidylyltransferase, EC 2.7.7.41
   CTP + H+ + 1,2-dianteisoheptadecanoyl-sn-glycerol 3-phosphate (14-methyl-hexadecanoyl, anteiso-C17) -> CDP-1,2-dianteisoheptadecanoylglycerol (14-methyl-hexadecanoyl, anteiso-C17) + Diphosphate  (cytosol)
   Genes: SGAG_RS04880

71. anteisoheptadecanoyl-CDPdiacylglycerolsn-glycerol-3-phosphate 3-phosphatidyltransferase, EC 2.7.8.5
   CDP-1,2-dianteisoheptadecanoylglycerol (14-methyl-hexadecanoyl, anteiso-C17) + Glycerol 3-phosphate -> CMP + H+ + Phosphatidylglycerophosphate (14-methyl-hexadecanoyl, anteiso-C17)  (cytosol)
   Genes: SGAG_RS04990

72. anteisoheptadecanoyl-Phosphatidylglycerophosphate phosphohydrolase, EC 3.1.3.27
   H2O + Phosphatidylglycerophosphate (14-methyl-hexadecanoyl, anteiso-C17) -> Phosphatidylglycerol (14-methyl-hexadecanoyl, anteiso-C17) + phosphate  (cytosol)

73. anteisoheptadecanoyl-CDPdiacylglycerol-serine O-phosphatidyltransferase, EC 2.7.8.8
   CDP-1,2-dianteisoheptadecanoylglycerol (14-methyl-hexadecanoyl, anteiso-C17) + L-serine -> CMP + H+ + Phosphatidylserine (14-methyl-hexadecanoyl, anteiso-C17)  (cytosol)

74. anteisoheptadecanoyl-phosphatidylserine decarboxylase, EC 4.1.1.65
   H+ + Phosphatidylserine (14-methyl-hexadecanoyl, anteiso-C17) -> CO2 + Phosphatidylethanolamine (14-methyl-hexadecanoyl, anteiso-C17)  (cytosol)

75. isotetradecanoyl-glycerol-3-phosphate O-acyltransferase, EC 2.3.1.15
   Glycerol 3-phosphate + H+ + fa1coa,Iso-C14:0 CoA Isotetradecanoyl-CoA -> 1-isotetradecanoyl-sn-glycerol 3-phosphate (12-methyl-tridecanoyl, iso-C14) + CoA  (cytosol)
   Genes: SGAG_RS05330 and SGAG_RS04715

76. isotetradecanoyl-1-acylglycerol-3-phosphate O-acyltransferase, EC 2.3.1.51
   1-isotetradecanoyl-sn-glycerol 3-phosphate (12-methyl-tridecanoyl, iso-C14) + fa1coa,Iso-C14:0 CoA Isotetradecanoyl-CoA -> CoA + H+ + 1,2-diisotetradecanoyl-sn-glycerol 3-phosphate (12-methyl-tridecanoyl, iso-C14)  (cytosol)
   Genes: SGAG_RS07135

77. isotetradecanoyl-phosphatidate cytidylyltransferase, EC 2.7.7.41
   CTP + H+ + 1,2-diisotetradecanoyl-sn-glycerol 3-phosphate (12-methyl-tridecanoyl, iso-C14) -> CDP-1,2-diisotetradecanoylglycerol (12-methyl-tridecanoyl, iso-C14) + Diphosphate  (cytosol)
   Genes: SGAG_RS04880

78. isotetradecanoyl-CDPdiacylglycerolsn-glycerol-3-phosphate 3-phosphatidyltransferase, EC 2.7.8.5
   CDP-1,2-diisotetradecanoylglycerol (12-methyl-tridecanoyl, iso-C14) + Glycerol 3-phosphate -> CMP + H+ + Phosphatidylglycerophosphate (12-methyltridecanoyl, iso-C14)  (cytosol)
   Genes: SGAG_RS04990

79. isopentadecanoyl-glycerol-3-phosphate O-acyltransferase, EC 2.3.1.15
   Glycerol 3-phosphate + H+ + fa3coa,Iso-C15:0 CoA Isopentadecanoyl-CoA -> 1-isopentadecanoyl-sn-glycerol 3-phosphate (13-methyl-tetradecanoyl, iso-C15) + CoA  (cytosol)
   Genes: SGAG_RS04715 and SGAG_RS05330

80. isopentadecanoyl-1-acylglycerol-3-phosphate O-acyltransferase, EC 2.3.1.51
   1-isopentadecanoyl-sn-glycerol 3-phosphate (13-methyl-tetradecanoyl, iso-C15) + fa3coa,Iso-C15:0 CoA Isopentadecanoyl-CoA -> CoA + H+ + 1,2-diisopentadecanoyl-sn-glycerol 3-phosphate (13-methyl-tetradecanoyl, iso-C15)  (cytosol)
   Genes: SGAG_RS07135

81. isopentadecanoyl-phosphatidate cytidylyltransferase, EC 2.7.7.41
   CTP + H+ + 1,2-diisopentadecanoyl-sn-glycerol 3-phosphate (13-methyl-tetradecanoyl, iso-C15) -> CDP-1,2-diisopentadecanoylglycerol (13-methyl-tetradecanoyl, iso-C15) + Diphosphate  (cytosol)
   Genes: SGAG_RS04880

82. isopentadecanoyl-CDPdiacylglycerolsn-glycerol-3-phosphate 3-phosphatidyltransferase, EC 2.7.8.5
   CDP-1,2-diisopentadecanoylglycerol (13-methyl-tetradecanoyl, iso-C15) + Glycerol 3-phosphate -> CMP + H+ + Phosphatidylglycerophosphate (13-methyltetradecanoyl, iso-C15)  (cytosol)
   Genes: SGAG_RS04990

83. isohexadecanoyl-glycerol-3-phosphate O-acyltransferase, EC 2.3.1.15
   Glycerol 3-phosphate + H+ + fa6coa,Iso-C16:0 CoA Isohexadecanoyl-CoA -> 1-isohexadecanoyl-sn-glycerol 3-phosphate (14-methyl-pentadecanoyl, iso-C16) + CoA  (cytosol)
   Genes: SGAG_RS05330 and SGAG_RS04715

84. isohexadecanoyl-1-acylglycerol-3-phosphate O-acyltransferase, EC 2.3.1.51
   1-isohexadecanoyl-sn-glycerol 3-phosphate (14-methyl-pentadecanoyl, iso-C16) + fa6coa,Iso-C16:0 CoA Isohexadecanoyl-CoA -> CoA + H+ + 1,2-diisohexadecanoyl-sn-glycerol 3-phosphate (14-methyl-pentadecanoyl, iso-C16)  (cytosol)
   Genes: SGAG_RS07135

85. isohexadecanoyl-phosphatidate cytidylyltransferase, EC 2.7.7.41
   CTP + H+ + 1,2-diisohexadecanoyl-sn-glycerol 3-phosphate (14-methyl-pentadecanoyl, iso-C16) -> CDP-1,2-diisohexadecanoylglycerol (14-methyl-pentadecanoyl, iso-C16) + Diphosphate  (cytosol)
   Genes: SGAG_RS04880

86. isohexadecanoyl-CDPdiacylglycerolsn-glycerol-3-phosphate 3-phosphatidyltransferase, EC 2.7.8.5
   CDP-1,2-diisohexadecanoylglycerol (14-methyl-pentadecanoyl, iso-C16) + Glycerol 3-phosphate -> CMP + H+ + Phosphatidylglycerophosphate (14-methylpentadecanoyl, iso-C16)  (cytosol)
   Genes: SGAG_RS04990

87. isoheptadecanoyl-glycerol-3-phosphate O-acyltransferase, EC 2.3.1.15
   Glycerol 3-phosphate + fa11coa, Iso-C17:0 CoA Isoheptadecanoyl-CoA -> 1-isoheptadecanoyl-sn-glycerol 3-phosphate (15-methyl-hexadecanoyl, iso-C17) + CoA  (cytosol)
   Genes: SGAG_RS04715 and SGAG_RS05330

88. isoheptadecanoyl-1-acylglycerol-3-phosphate O-acyltransferase, EC 2.3.1.51
   1-isoheptadecanoyl-sn-glycerol 3-phosphate (15-methyl-hexadecanoyl, iso-C17) + fa11coa, Iso-C17:0 CoA Isoheptadecanoyl-CoA -> CoA + 1,2-diisoheptadecanoyl-sn-glycerol 3-phosphate (15-methyl-hexadecanoyl, iso-C17)  (cytosol)
   Genes: SGAG_RS07135

89. isoheptadecanoyl-phosphatidate cytidylyltransferase, EC 2.7.7.41
   CTP + H+ + 1,2-diisoheptadecanoyl-sn-glycerol 3-phosphate (15-methyl-hexadecanoyl, iso-C17) -> CDP-1,2-diisoheptadecanoylglycerol (15-methyl-hexadecanoyl, iso-C17) + Diphosphate  (cytosol)
   Genes: SGAG_RS04880

90. isoheptadecanoyl-CDPdiacylglycerolsn-glycerol-3-phosphate 3-phosphatidyltransferase, EC 2.7.8.5
   CDP-1,2-diisoheptadecanoylglycerol (15-methyl-hexadecanoyl, iso-C17) + Glycerol 3-phosphate -> CMP + H+ + Phosphatidylglycerophosphate (15-methyl-hexadecanoyl, iso-C17)  (cytosol)
   Genes: SGAG_RS04990

91. isoheptadecanoyl-Phosphatidylglycerophosphate phosphohydrolase, EC 3.1.3.27
   H2O + Phosphatidylglycerophosphate (15-methyl-hexadecanoyl, iso-C17) -> Phosphatidylglycerol (15-methyl-hexadecanoyl, iso-C17) + phosphate  (cytosol)

92. isoheptadecanoyl-CDPdiacylglycerol-serine O-phosphatidyltransferase, EC 2.7.8.8
   CDP-1,2-diisoheptadecanoylglycerol (15-methyl-hexadecanoyl, iso-C17) + L-serine -> CMP + H+ + Phosphatidylserine (15-methyl-hexadecanoyl, iso-C17)  (cytosol)

93. isoheptadecanoyl-phosphatidylserine decarboxylase, EC 4.1.1.65
   H+ + Phosphatidylserine (15-methyl-hexadecanoyl, iso-C17) -> CO2 + Phosphatidylethanolamine (15-methyl-hexadecanoyl, iso-C17)  (cytosol)

94. glycerol-3-phosphate cytidylyltransferase, EC 2.7.7.39
   CTP + Glycerol 3-phosphate + H+ -> CDPglycerol + Diphosphate  (cytosol)
   Genes: SGAG_RS12820

95. Glycerol-3-Phosphate Dehydrogenase (NAD), EC 1.1.1.94
   Glycerol 3-phosphate + NAD+ <-> Dihydroxyacetone phosphate + H+ + NADH  (cytosol)
   Genes: SGAG_RS05945

96. Alkaline Phosphatase, EC 3.1.3.1
   Dihydroxyacetone phosphate + H2O -> glycerone + phosphate  (cytosol)
   Genes: SGAG_RS15125

97. glycerol-3-phosphate dehydrogenase (NADP), EC 1.1.1.94
   Glycerol 3-phosphate + NADP+ -> Dihydroxyacetone phosphate + H+ + NADPH  (cytosol)
   Genes: SGAG_RS05945

98. glycerol-3-phosphate dehydrogenase (ubiquinone-8), EC 1.1.99.5
   Glycerol 3-phosphate + Ubiquinone-8 -> Dihydroxyacetone phosphate + Ubiquinol-8  (cytosol)
   Genes: SGAG_RS05075

99. glycerol-3-phosphate dehydrogenase (menaquinone-8), EC 1.1.99.5
   Glycerol 3-phosphate + Menaquinone 8 -> Dihydroxyacetone phosphate + Menaquinol 8  (cytosol)
   Genes: SGAG_RS05075

100. glycerol-3-phosphate dehydrogenase (demethylmenaquinone-8), EC 1.1.99.5
   2-Demethylmenaquinone 8 + Glycerol 3-phosphate -> 2-Demethylmenaquinol 8 + Dihydroxyacetone phosphate  (cytosol)
   Genes: SGAG_RS05075

101. glycerol 3 phosphate dehydrogenase FAD irreversible
   FAD + Glycerol 3-phosphate -> Dihydroxyacetone phosphate + FADH2  (cytosol)
   Genes: SGAG_RS05075

102. Phosphatidylserine syntase (n-C18:0), EC 2.7.8.8
   CDP-1,2-dioctadecanoylglycerol + L-serine -> CMP + H+ + phosphatidylserine (dioctadecanoyl, n-C18:0)  (cytosol)

103. Phosphatidylserine decarboxylase (n-C18:0), EC 4.1.1.65
   H+ + phosphatidylserine (dioctadecanoyl, n-C18:0) -> CO2 + phosphatidylethanolamine (dioctadecanoyl, n-C18:0)  (cytosol)

104. anteisopentadecanoyl-UDP-glucosyltransferase (monoglucosyl)
   1,2-Dianteisopentadecanoyl-sn-glycerol + UDPglucose <-> H+ + Monoglucosyl-1,2 dianteisopentadecanoylglycerol + UDP  (cytosol)
   Genes: SGAG_RS11070

105. anteisopentadecanoyl-UDP-glucosyltransferase (diglucosyl)
   Monoglucosyl-1,2 dianteisopentadecanoylglycerol + UDPglucose <-> Diglucosyl-1,2 dianteisopentadecanoylglycerol + H+ + UDP  (cytosol)
   Genes: SGAG_RS11070

106. 6-carboxyhexanoate-CoA ligase, EC 6.2.1.14
   ATP + CoA + Pimelate -> AMP + Pimeloyl-CoA + Diphosphate  (cytosol)

107. diacylglycerol kinase (n-C12:0), EC 2.7.1.107
   1,2-Diacyl-sn-glycerol (didodecanoyl, n-C12:0) + ATP -> ADP + H+ + 1,2-didodecanoyl-sn-glycerol 3-phosphate  (cytosol)
   Genes: SGAG_RS06405

108. diacylglycerol kinase (n-C14:0), EC 2.7.1.107
   1,2-Diacyl-sn-glycerol (ditetradecanoyl, n-C14:0) + ATP -> ADP + H+ + 1,2-ditetradecanoyl-sn-glycerol 3-phosphate  (cytosol)
   Genes: SGAG_RS06405

109. diacylglycerol kinase (n-C14:1), EC 2.7.1.107
   1,2-Diacyl-sn-glycerol (ditetradec-7-enoyl, n-C14:1) + ATP -> ADP + H+ + 1,2-ditetradec-7-enoyl-sn-glycerol 3-phosphate  (cytosol)
   Genes: SGAG_RS06405

110. diacylglycerol kinase (n-C16:0), EC 2.7.1.107
   1,2-Diacyl-sn-glycerol (dihexadecanoyl, n-C16:0) + ATP -> ADP + H+ + 1,2-dihexadecanoyl-sn-glycerol 3-phosphate  (cytosol)
   Genes: SGAG_RS06405

111. diacylglycerol kinase (n-C16:1), EC 2.7.1.107
   1,2-Diacyl-sn-glycerol (dihexadec-9-enoyl, n-C16:1) + ATP -> ADP + H+ + 1,2-dihexadec-9-enoyl-sn-glycerol 3-phosphate  (cytosol)
   Genes: SGAG_RS06405

112. diacylglycerol kinase (n-C18:0), EC 2.7.1.107
   1,2-Diacyl-sn-glycerol (dioctadecanoyl, n-C18:0) + ATP -> ADP + H+ + 1,2-dioctadecanoyl-sn-glycerol 3-phosphate  (cytosol)
   Genes: SGAG_RS06405

113. diacylglycerol kinase (n-C18:1), EC 2.7.1.107
   1,2-Diacyl-sn-glycerol (dioctadec-11-enoyl, n-C18:1) + ATP -> ADP + H+ + 1,2-dioctadec-11-enoyl-sn-glycerol 3-phosphate  (cytosol)
   Genes: SGAG_RS06405

114. Glycerophosphodiester Phosphodiesterase (Glycerophosphocholine), EC 3.1.4.2, 3.1.4.46
   sn-Glycero-3-phosphocholine + H2O -> Choline + Glycerol 3-phosphate + H+  (cytosol)
   Genes: SGAG_RS11570 or (SGAG_RS10790 or SGAG_RS07935 or SGAG_RS07105)

115. anteisoheptadecanoyl-Diacylglycerol kinase, EC 2.7.1.107
   1,2-Dianteisoheptadecanoyl-sn-glycerol + ATP -> ADP + H+ + 1,2-dianteisoheptadecanoyl-sn-glycerol 3-phosphate (14-methyl-hexadecanoyl, anteiso-C17)  (cytosol)
   Genes: SGAG_RS06405

116. anteisopentadecanoyl-Diacylglycerol kinase, EC 2.7.1.107
   1,2-Dianteisopentadecanoyl-sn-glycerol + ATP -> ADP + H+ + 1,2-dianteisopentadecanoyl-sn-glycerol 3-phosphate (12-methyl-tetradecanoyl, anteiso-C15)  (cytosol)
   Genes: SGAG_RS06405

117. isoheptadecanoyl-Diacylglycerol kinase, EC 2.7.1.107
   1,2-Diisoheptadecanoyl-sn-glycerol + ATP -> ADP + H+ + 1,2-diisoheptadecanoyl-sn-glycerol 3-phosphate (15-methyl-hexadecanoyl, iso-C17)  (cytosol)
   Genes: SGAG_RS06405

118. isohexadecanoyl-Diacylglycerol kinase, EC 2.7.1.107
   1,2-Diisohexadecanoyl-sn-glycerol + ATP -> ADP + H+ + 1,2-diisohexadecanoyl-sn-glycerol 3-phosphate (14-methyl-pentadecanoyl, iso-C16)  (cytosol)
   Genes: SGAG_RS06405

119. isopentadecanoyl-Diacylglycerol kinase, EC 2.7.1.107
   1,2-Diisopentadecanoyl-sn-glycerol + ATP -> ADP + H+ + 1,2-diisopentadecanoyl-sn-glycerol 3-phosphate (13-methyl-tetradecanoyl, iso-C15)  (cytosol)
   Genes: SGAG_RS06405

120. isotetradecanoyl-Diacylglycerol kinase, EC 2.7.1.107
   1,2-Diisotetradecanoyl-sn-glycerol + ATP -> ADP + H+ + 1,2-diisotetradecanoyl-sn-glycerol 3-phosphate (12-methyl-tridecanoyl, iso-C14)  (cytosol)
   Genes: SGAG_RS06405

121. Lysophospholipase L1 (2-acylglycerophosphoethanolamine, n-C12:0), EC 3.1.1.5
   1-Acyl-sn-glycero-3-phosphoethanolamine (n-C12:0) + H2O -> laurate + sn-Glycero-3-phosphoethanolamine + H+  (cytosol)
   Genes: SGAG_RS05080 or SGAG_RS07310

122. Glycerophosphodiester phosphodiesterase (Glycerophosphoethanolamine), EC 3.1.4.46
   sn-Glycero-3-phosphoethanolamine + H2O -> Ethanolamine + Glycerol 3-phosphate + H+  (cytosol)
   Genes: SGAG_RS11570 or (SGAG_RS07935 or SGAG_RS07105 or SGAG_RS10790)

123. Lysophospholipase L1 (2-acylglycerophosphoethanolamine, n-C14:0), EC 3.1.1.5
   1-Acyl-sn-glycero-3-phosphoethanolamine (n-C14:0) + H2O -> sn-Glycero-3-phosphoethanolamine + H+ + tetradecanoate (n-C14:0)  (cytosol)
   Genes: SGAG_RS07310 or SGAG_RS05080

124. Lysophospholipase L1 (2-acylglycerophosphoethanolamine, n-C14:1), EC 3.1.1.5
   1-Acyl-sn-glycero-3-phosphoethanolamine (n-C14:1) + H2O -> sn-Glycero-3-phosphoethanolamine + H+ + tetradecenoate (n-C14:1)  (cytosol)
   Genes: SGAG_RS05080 or SGAG_RS07310

125. Lysophospholipase L1 (2-acylglycerophosphoethanolamine, n-C16:0), EC 3.1.1.5
   1-Acyl-sn-glycero-3-phosphoethanolamine (n-C16:0) + H2O -> sn-Glycero-3-phosphoethanolamine + H+ + Hexadecanoate (n-C16:0)  (cytosol)
   Genes: SGAG_RS07310 or SGAG_RS05080

126. Lysophospholipase L1 (2-acylglycerophosphoethanolamine, n-C16:1), EC 3.1.1.5
   1-Acyl-sn-glycero-3-phosphoethanolamine (n-C16:1) + H2O -> sn-Glycero-3-phosphoethanolamine + H+ + Hexadecenoate (n-C16:1)  (cytosol)
   Genes: SGAG_RS07310 or SGAG_RS05080

127. Lysophospholipase L1 (2-acylglycerophosphoethanolamine, n-C18:0), EC 3.1.1.5
   1-Acyl-sn-glycero-3-phosphoethanolamine (n-C18:0) + H2O -> sn-Glycero-3-phosphoethanolamine + H+ + octadecanoate (n-C18:0)  (cytosol)
   Genes: SGAG_RS07310 or SGAG_RS05080

128. Lysophospholipase L1 (2-acylglycerophosphoethanolamine, n-C18:1), EC 3.1.1.5
   1-Acyl-sn-glycero-3-phosphoethanolamine (n-C18:1) + H2O -> sn-Glycero-3-phosphoethanolamine + H+ + octadecenoate (n-C18:1)  (cytosol)
   Genes: SGAG_RS05080 or SGAG_RS07310

129. Lysophospholipase L1 (2-acylglycerophosphoglycerol, n-C12:0), EC 3.1.1.5
   1-Acyl-sn-glycero-3-phosphoglycerol (n-C12:0) + H2O -> laurate + Glycerophosphoglycerol + H+  (cytosol)
   Genes: SGAG_RS07310 or SGAG_RS05080

130. Glycerophosphodiester phosphodiesterase (Glycerophosphoglycerol), EC 3.1.4.46
   Glycerophosphoglycerol + H2O -> Glycerol 3-phosphate + Glycerol + H+  (cytosol)
   Genes: SGAG_RS11570 or (SGAG_RS07935 or SGAG_RS07105 or SGAG_RS10790)

131. Lysophospholipase L1 (2-acylglycerophosphoglycerol, n-C14:0), EC 3.1.1.5
   1-Acyl-sn-glycero-3-phosphoglycerol (n-C14:0) + H2O -> Glycerophosphoglycerol + H+ + tetradecanoate (n-C14:0)  (cytosol)
   Genes: SGAG_RS07310 or SGAG_RS05080

132. Lysophospholipase L1 (2-acylglycerophosphoglycerol, n-C14:1), EC 3.1.1.5
   1-Acyl-sn-glycero-3-phosphoglycerol (n-C14:1) + H2O -> Glycerophosphoglycerol + H+ + tetradecenoate (n-C14:1)  (cytosol)
   Genes: SGAG_RS07310 or SGAG_RS05080

133. Lysophospholipase L1 (2-acylglycerophosphoglycerol, n-C16:0), EC 3.1.1.5
   1-Acyl-sn-glycero-3-phosphoglycerol (n-C16:0) + H2O -> Glycerophosphoglycerol + H+ + Hexadecanoate (n-C16:0)  (cytosol)
   Genes: SGAG_RS05080 or SGAG_RS07310

134. Lysophospholipase L1 (2-acylglycerophosphoglycerol, n-C16:1), EC 3.1.1.5
   1-Acyl-sn-glycero-3-phosphoglycerol (n-C16:1) + H2O -> Glycerophosphoglycerol + H+ + Hexadecenoate (n-C16:1)  (cytosol)
   Genes: SGAG_RS07310 or SGAG_RS05080

135. Lysophospholipase L1 (2-acylglycerophosphoglycerol, n-C18:0), EC 3.1.1.5
   1-Acyl-sn-glycero-3-phosphoglycerol (n-C18:0) + H2O -> Glycerophosphoglycerol + H+ + octadecanoate (n-C18:0)  (cytosol)
   Genes: SGAG_RS05080 or SGAG_RS07310

136. Lysophospholipase L1 (2-acylglycerophosphoglycerol, n-C18:1), EC 3.1.1.5
   1-Acyl-sn-glycero-3-phosphoglycerol (n-C18:1) + H2O -> Glycerophosphoglycerol + H+ + octadecenoate (n-C18:1)  (cytosol)
   Genes: SGAG_RS07310 or SGAG_RS05080

137. Lysophospholipase L2 (2-acylglycerophosphotidate, n-C12:0), EC 3.1.1.5
   2-dodecanoyl-sn-glycerol 3-phosphate + H2O -> laurate + Glycerol 3-phosphate + 2 H+  (cytosol)
   Genes: SGAG_RS07310 or SGAG_RS05080

138. Lysophospholipase L2 (2-acylglycerophosphotidate, n-C14:0), EC 3.1.1.5
   2-tetradecanoyl-sn-glycerol 3-phosphate + H2O -> Glycerol 3-phosphate + 2 H+ + tetradecanoate (n-C14:0)  (cytosol)
   Genes: SGAG_RS05080 or SGAG_RS07310

139. Lysophospholipase L2 (2-acylglycerophosphotidate, n-C14:1), EC 3.1.1.5
   2-tetradec-7-enoyl-sn-glycerol 3-phosphate + H2O -> Glycerol 3-phosphate + 2 H+ + tetradecenoate (n-C14:1)  (cytosol)
   Genes: SGAG_RS05080 or SGAG_RS07310

140. Lysophospholipase L2 (2-acylglycerophosphotidate, n-C16:0), EC 3.1.1.5
   2-hexadecanoyl-sn-glycerol 3-phosphate + H2O -> Glycerol 3-phosphate + 2 H+ + Hexadecanoate (n-C16:0)  (cytosol)
   Genes: SGAG_RS07310 or SGAG_RS05080

141. Lysophospholipase L2 (2-acylglycerophosphotidate, n-C16:1), EC 3.1.1.5
   2-hexadec-9-enoyl-sn-glycerol 3-phosphate + H2O -> Glycerol 3-phosphate + 2 H+ + Hexadecenoate (n-C16:1)  (cytosol)
   Genes: SGAG_RS05080 or SGAG_RS07310

142. Lysophospholipase L2 (2-acylglycerophosphotidate, n-C18:0), EC 3.1.1.5
   2-octadecanoyl-sn-glycerol 3-phosphate + H2O -> Glycerol 3-phosphate + 2 H+ + octadecanoate (n-C18:0)  (cytosol)
   Genes: SGAG_RS07310 or SGAG_RS05080

143. Lysophospholipase L2 (2-acylglycerophosphotidate, n-C18:1), EC 3.1.1.5
   2-octadec-11-enoyl-sn-glycerol 3-phosphate + H2O -> Glycerol 3-phosphate + 2 H+ + octadecenoate (n-C18:1)  (cytosol)
   Genes: SGAG_RS07310 or SGAG_RS05080

144. Lysophospholipase L2 (2-acylglycerophosphoethanolamine, n-C12:0), EC 3.1.1.5
   2-Acyl-sn-glycero-3-phosphoethanolamine (n-C12:0) + H2O -> laurate + sn-Glycero-3-phosphoethanolamine + H+  (cytosol)
   Genes: SGAG_RS05080 or SGAG_RS07310

145. Lysophospholipase L2 (2-acylglycerophosphoethanolamine, n-C14:0), EC 3.1.1.5
   2-Acyl-sn-glycero-3-phosphoethanolamine (n-C14:0) + H2O -> sn-Glycero-3-phosphoethanolamine + H+ + tetradecanoate (n-C14:0)  (cytosol)
   Genes: SGAG_RS05080 or SGAG_RS07310

146. Lysophospholipase L2 (2-acylglycerophosphoethanolamine, n-C14:1), EC 3.1.1.5
   2-Acyl-sn-glycero-3-phosphoethanolamine (n-C14:1) + H2O -> sn-Glycero-3-phosphoethanolamine + H+ + tetradecenoate (n-C14:1)  (cytosol)
   Genes: SGAG_RS07310 or SGAG_RS05080

147. Lysophospholipase L2 (2-acylglycerophosphoethanolamine, n-C16:0), EC 3.1.1.5
   2-Acyl-sn-glycero-3-phosphoethanolamine (n-C16:0) + H2O -> sn-Glycero-3-phosphoethanolamine + H+ + Hexadecanoate (n-C16:0)  (cytosol)
   Genes: SGAG_RS05080 or SGAG_RS07310

148. Lysophospholipase L2 (2-acylglycerophosphoethanolamine, n-C16:1), EC 3.1.1.5
   2-Acyl-sn-glycero-3-phosphoethanolamine (n-C16:1) + H2O -> sn-Glycero-3-phosphoethanolamine + H+ + Hexadecenoate (n-C16:1)  (cytosol)
   Genes: SGAG_RS05080 or SGAG_RS07310

149. Lysophospholipase L2 (2-acylglycerophosphoethanolamine, n-C18:0), EC 3.1.1.5
   2-Acyl-sn-glycero-3-phosphoethanolamine (n-C18:0) + H2O -> sn-Glycero-3-phosphoethanolamine + H+ + octadecanoate (n-C18:0)  (cytosol)
   Genes: SGAG_RS05080 or SGAG_RS07310

150. Lysophospholipase L2 (2-acylglycerophosphoethanolamine, n-C18:1), EC 3.1.1.5
   2-Acyl-sn-glycero-3-phosphoethanolamine (n-C18:1) + H2O -> sn-Glycero-3-phosphoethanolamine + H+ + octadecenoate (n-C18:1)  (cytosol)
   Genes: SGAG_RS05080 or SGAG_RS07310

151. Lysophospholipase L2 (2-acylglycerophosphoglycerol, n-C12:0), EC 3.1.1.5
   2-Acyl-sn-glycero-3-phosphoglycerol (n-C12:0) + H2O -> laurate + Glycerophosphoglycerol + H+  (cytosol)
   Genes: SGAG_RS07310 or SGAG_RS05080

152. Lysophospholipase L2 (2-acylglycerophosphoglycerol, n-C14:0), EC 3.1.1.5
   2-Acyl-sn-glycero-3-phosphoglycerol (n-C14:0) + H2O -> Glycerophosphoglycerol + H+ + tetradecanoate (n-C14:0)  (cytosol)
   Genes: SGAG_RS05080 or SGAG_RS07310

153. Lysophospholipase L2 (2-acylglycerophosphoglycerol, n-C14:1), EC 3.1.1.5
   2-Acyl-sn-glycero-3-phosphoglycerol (n-C14:1) + H2O -> Glycerophosphoglycerol + H+ + tetradecenoate (n-C14:1)  (cytosol)
   Genes: SGAG_RS07310 or SGAG_RS05080

154. Lysophospholipase L2 (2-acylglycerophosphoglycerol, n-C16:0), EC 3.1.1.5
   2-Acyl-sn-glycero-3-phosphoglycerol (n-C16:0) + H2O -> Glycerophosphoglycerol + H+ + Hexadecanoate (n-C16:0)  (cytosol)
   Genes: SGAG_RS05080 or SGAG_RS07310

155. Lysophospholipase L2 (2-acylglycerophosphoglycerol, n-C16:1), EC 3.1.1.5
   2-Acyl-sn-glycero-3-phosphoglycerol (n-C16:1) + H2O -> Glycerophosphoglycerol + H+ + Hexadecenoate (n-C16:1)  (cytosol)
   Genes: SGAG_RS07310 or SGAG_RS05080

156. Lysophospholipase L2 (2-acylglycerophosphoglycerol, n-C18:0), EC 3.1.1.5
   2-Acyl-sn-glycero-3-phosphoglycerol (n-C18:0) + H2O -> Glycerophosphoglycerol + H+ + octadecanoate (n-C18:0)  (cytosol)
   Genes: SGAG_RS05080 or SGAG_RS07310

157. Lysophospholipase L2 (2-acylglycerophosphoglycerol, n-C18:1), EC 3.1.1.5
   2-Acyl-sn-glycero-3-phosphoglycerol (n-C18:1) + H2O -> Glycerophosphoglycerol + H+ + octadecenoate (n-C18:1)  (cytosol)
   Genes: SGAG_RS07310 or SGAG_RS05080